Pathway: Phosphotransferase system (PTS) - Pantoea sp. X85
KEGG pathway pane02060
Organism: Pantoea sp. X85 (Prokaryotes > Bacteria > Enterobacteria > Pantoea)
Derived from the reference map by orthology, which does not show that the pathway is active here.
Only part of this genome's gene assignments is listed here.
Class: Environmental Information Processing > Membrane transport

Interactions and regulation (reference wiring, genes placed by orthology):
* Key: -> activation, -| inhibition, => induced expression, =| repressed expression, --- binding, -+- dissociation, ..> indirect effect, -/- lost interaction, ... state change.
* ptsI -> ptsH (phosphorylation)
* ptsH -> the complex of crr + ptsG; nagE; crr; the complex of ascF + crr; the complex of murP + crr; the complex of P6287_10715 [manY] + manX (phosphorylation)
* The complex of crr + ptsG is linked to D-Glucose 6-phosphate (relation type not given)
* The complex of P6287_10715 [manY] + manX is linked to D-Mannose 6-phosphate (relation type not given)
* nagE is linked to N-Acetyl-D-glucosamine 6-phosphate (relation type not given)
* crr is linked to Maltose 6'-phosphate/D-Glucose 6-phosphate (relation type not given)
* The complex of ascF + crr is linked to Arbutin 6-phosphate/Salicin 6-phosphate/6-Phospho-beta-D-glucosyl-(1,4)-D-glucose (relation type not given)
* The complex of murP + crr is linked to N-Acetylmuramic acid 6-phosphate (relation type not given)
* crr is linked to alpha,alpha'-Trehalose 6-phosphate (relation type not given)
* ptsH -> P6287_16480 [fruAb] (phosphorylation)
* D-Glucose is linked to the complex of crr + ptsG (relation type not given)
* D-Mannose is linked to the complex of P6287_10715 [manY] + manX (relation type not given)
* fruK is linked to beta-D-Fructose 1,6-bisphosphate (relation type not given)
* N-Acetyl-D-glucosamine is linked to nagE (relation type not given)
* Maltose/D-Glucose is linked to crr (relation type not given)
* ptsP -> npr (phosphorylation)
* npr -> ptsN (phosphorylation)
* Arbutin/Salicin/Cellobiose is linked to the complex of ascF + crr (relation type not given)
* Nitrogen is linked to ptsN (relation type not given)
* alpha,alpha-Trehalose is linked to crr (relation type not given)
* N-Acetylmuramate is linked to the complex of murP + crr (relation type not given)

Genes:
* fruK (P6287_12750): 1-phosphofructokinase [K00882; EC 2.7.1.56]
* ascF (P6287_21895): beta-glucoside (arbutin/salicin/cellobiose) PTS system EIICB component [K02753; EC 2.7.1.-]
* P6287_16480: fructose PTS transporter subunit IIB [K02769; EC 2.7.1.202]
* crr (P6287_13955): sugar PTS system EIIA component [K02777; EC 2.7.1.-]
* ptsG (P6287_07660): glucose PTS system EIICB or EIICBA component [K02779; EC 2.7.1.199]
* ptsH (P6287_13945): phosphocarrier protein HPr [K02784]
* manX (P6287_10710): mannose PTS system EIIAB component [K02794; EC 2.7.1.191]
* P6287_10715: PTS mannose/fructose/sorbose transporter subunit IIC [K02795]
* nagE (P6287_05750): N-acetylglucosamine PTS system EIICBA or EIICB component [K02804; EC 2.7.1.193]
* ptsN (P6287_02300): nitrogen PTS system EIIA component [K02806; EC 2.7.1.-]
* ptsI (P6287_13950): phosphoenolpyruvate-protein phosphotransferase (PTS system enzyme I) [K08483; EC 2.7.3.9]
* ptsP (P6287_15470): phosphotransferase system, enzyme I, PtsP [K08484; EC 2.7.3.9]
* npr (P6287_02290): phosphocarrier protein NPr [K08485]
* murP (P6287_01785): N-acetylmuramic acid PTS system EIICB component [K11192; EC 2.7.1.192]
